One subsystem of AGORA 1.03 Aneurinibacillus aneurinilyticus ATCC 12856, a genome-scale metabolic model of Aneurinibacillus aneurinilyticus ATCC 12856: 7 reactions and 7 genes.

1. Erythrose 4-phosphate dehydrogenase, EC 1.2.1.72
   D-Erythrose 4-phosphate + H2O + NAD+ <=> 4-Phospho-D-erythronate + 2 H+ + NADH  (cytosol)
   Genes: g.216026.CDS.3415 or g.216026.CDS.624

2. Pyridoxine biosynthesis glutamine amidotransferase
   Glyceraldehyde 3-phosphate + L-glutamine + D-ribulose 5-phosphate(2-) => L-glutamate(1-) + 3 H2O + H+ + phosphate + Pyridoxal 5-phosphate  (cytosol)
   Genes: g.216026.CDS.5066 or g.216026.CDS.5135

3. O-Phospho-4-hydroxy-L-threonine:2-oxoglutarate aminotransferase, EC 2.6.1.52
   L-glutamate(1-) + 2-Oxo-3-hydroxy-4-phosphobutanoate <=> 2-Oxoglutarate + O-Phospho-4-hydroxy-L-threonine  (cytosol)
   Genes: g.216026.CDS.1048

4. 4-Hydroxy-L-threonine synthase, EC 4.2.3, 4.2.3.1
   H2O + O-Phospho-4-hydroxy-L-threonine => 4-Hydroxy-L-threonine + phosphate  (cytosol)
   Genes: g.216026.CDS.198

5. Pyridoxamine Kinase, EC 2.7.1.35
   ATP + Pyridoxamine => ADP + H+ + Pyridoxamine 5-phosphate  (cytosol)
   Genes: g.216026.CDS.843

6. Pyridoxal Kinase, EC 2.7.1.35
   ATP + Pyridoxal => ADP + H+ + Pyridoxal 5-phosphate  (cytosol)
   Genes: g.216026.CDS.843

7. Pyridoxine Kinase, EC 2.7.1.35
   ATP + Pyridoxine => ADP + H+ + Pyridoxine 5-phosphate  (cytosol)
   Genes: g.216026.CDS.843

Genes: g.216026.CDS.198, g.216026.CDS.3415, g.216026.CDS.624, g.216026.CDS.1048, g.216026.CDS.5066, g.216026.CDS.5135, g.216026.CDS.843

Subsystem: Vitamin B6 metabolism